One subsystem of Model Exported from COBRA Toolbox (hongzhonglu/yeast_GEM_multi_omics_analysis), a genome-scale metabolic model of Saccharomyces cerevisiae S288C: 9 reactions and 8 genes.

1. 3,4-dihydroxy-2-butanone-4-phosphate synthase
   D-ribulose 5-phosphate => 2-hydroxy-3-oxobutyl phosphate + formate + H+  (cytoplasm)
   Genes: RIB3

2. riboflavin synthase
   2-hydroxy-3-oxobutyl phosphate + 5-amino-6-(D-ribitylamino)uracil => 6,7-dimethyl-8-(1-D-ribityl)lumazine + H+ + 2 H2O + phosphate  (cytoplasm)
   Genes: RIB4
   Note: model.S(601,738) curated (PR #222)

3. riboflavin synthase
   2 6,7-dimethyl-8-(1-D-ribityl)lumazine + H+ => 5-amino-6-(D-ribitylamino)uracil + riboflavin  (cytoplasm)
   Genes: RIB5
   Note: model.S(601,739) curated (PR #222)

4. riboflavin-5-phosphate phosphohydrolase
   FMN + H2O <=> phosphate + riboflavin  (cytoplasm)
   Genes: DIA3
   Note: added after new annotation (PR #142)

5. FMN adenylyltransferase
   ATP + FMN + H+ => diphosphate + FAD  (cytoplasm)
   Genes: FAD1

6. GTP cyclohydrolase II
   GTP + 3 H2O => 2,5-diamino-4-hydroxy-6-(5-phosphoribosylamino)pyrimidine + diphosphate + formate + 2 H+  (cytoplasm)
   Genes: RIB1

7. 2,5-diamino-6-ribosylamino-4(3H)-pyrimidinone 5'-phosphate reductase (NADPH)
   2,5-diamino-4-hydroxy-6-(5-phosphoribosylamino)pyrimidine + H+ + NADPH => 2,5-diamino-6-(5-phosphono)ribitylamino-4(3H)-pyrimidinone + NADP(+)  (cytoplasm)
   Genes: RIB7

8. 2,5-diamino-6-ribitylamino-4(3H)-pyrimidinone 5'-phosphate deaminase
   2,5-diamino-6-(5-phosphono)ribitylamino-4(3H)-pyrimidinone + H+ + H2O => 5-amino-6-(5-phosphoribitylamino)uracil + ammonium  (cytoplasm)
   Genes: RIB2
   Note: KEGG ID curated (PR #220)

9. pyrimidine phosphatase
   5-amino-6-(5-phosphoribitylamino)uracil + H2O => 5-amino-6-(D-ribitylamino)uracil + phosphate  (cytoplasm)

Subsystem: Riboflavin metabolism